CL_bin_8_pep (JianfengLiu1/Biohydrogen_GEMs_iMeta): Secondary transporters
Organism: an organism or community that the file does not name
4 reactions and 3 genes.
The model file names no subsystems; reactions are grouped by the subsystem or pathway that their identifiers have in BiGG, VMH, KEGG or MetaCyc, so a group may be only a fragment of its pathway.

1. ABG4t2
   4-aminobenzoate-glutamate [extracellular space] + H+ [extracellular space] => 4-aminobenzoate-glutamate [cytosol] + H+ [cytosol]

2. NAt6
   H+ [extracellular space] + Sodium [extracellular space] => H+ [cytosol] + Sodium [cytosol]
   Genes: CL_bin_8_GM000624

3. Major Facilitator(MFS) TCDB:2.A.18.6.3
   L-Aspartate [extracellular space] + Sodium [extracellular space] => L-Aspartate [cytosol] + Sodium [cytosol]
   Genes: CL_bin_8_GM000702

4. Major Facilitator(MFS) TCDB:2.A.1.14.6
   Sodium [extracellular space] + Phosphate [extracellular space] => Sodium [cytosol] + Phosphate [cytosol]
   Genes: CL_bin_8_GM000706

Genes: CL_bin_8_GM000624, CL_bin_8_GM000702, CL_bin_8_GM000706